One subsystem of GCA_002925905.1 (dienerlab/2026_strain_course), a genome-scale metabolic model of an organism or community that the file does not name: 7 reactions and 6 genes.

1. diphosphate phosphohydrolase, EC 3.6.1.1
   H2O + PPi -> 2 Phosphate + H+  (cytosol)
   Genes: PRDB01000001_1_708 or PRDB01000010_1_20
   KEGG R00004; MetaNetX MNXR100808

2. Triphosphate phosphohydrolase, EC 3.6.1.1
   H2O + Triphosphate -> PPi + Phosphate + H+  (cytosol)
   Genes: PRDB01000001_1_708 or PRDB01000010_1_20
   KEGG R00138; MetaNetX MNXR103069

3. ATP:ribose-1,5-bisphosphate phosphotransferase, EC 2.7.4.23
   ATP + Ribose 1,5-bisphosphate <-> H+ + ADP + PRPP  (cytosol)
   Genes: PRDB01000001_1_593
   KEGG R06836; MetaNetX MNXR103407

4. AMP:diphosphate phospho-D-ribosyltransferase, EC 2.4.2.7
   Adenine + PRPP -> PPi + H+ + AMP  (cytosol)
   Genes: PRDB01000001_1_1097 or PRDB01000001_1_1211 or PRDB01000010_1_148
   KEGG R00190; MetaNetX MNXR95482

5. GMP:diphosphate 5-phospho-alpha-D-ribosyltransferase, EC 2.4.2.7
   PRPP + Guanine -> PPi + H+ + GMP  (cytosol)
   Genes: PRDB01000001_1_1097 or PRDB01000001_1_1211 or PRDB01000010_1_148
   KEGG R01229; MetaNetX MNXR100409

6. 1-(5'-Phosphoribosyl)-5-amino-4-imidazolecarboxamide:pyrophosphate phosphoribosyltransferase, EC 2.4.2.7
   PRPP + 5-Amino-4-imidazolecarboxyamide -> PPi + H+ + AICAR  (cytosol)
   Genes: PRDB01000010_1_148
   KEGG R04378; MetaNetX MNXR95483

7. adenine phosphoribosyltransferase, EC 2.4.2.7
   PPi + H+ + AICAR <-> PRPP + C04051  (cytosol)
   Genes: PRDB01000010_1_148
   KEGG R04378; MetaNetX MNXR95483

Subsystem: glyphosate degradation III